Path2Models BMID000000142459: Methane metabolism
Organism: Octadecabacter arcticus 238
31 reactions and 67 genes.
The model assigns no subsystems; reactions are grouped by the KEGG pathway of their KEGG reaction, so a group may be only a fragment of its pathway. Arrows are two-way because the pipeline did not curate directions.

1. D-fructose-1,6-bisphosphate D-glyceraldehyde-3-phosphate-lyase (glycerone-phosphate-forming) (MNXR2184_i), EC 4.1.2.13
   D-fructofuranose 1,6-bisphosphate(4-) ⇌ D-glyceraldehyde 3-phosphate + glycerone phosphate  (intracellular)
   Genes: OA238_c00440 or OA238_c11070 or OA238_c34910 or OA238_c42180 or OA238_c43190
   KEGG R01068, R01070

2. ATP:glycerone phosphotransferase (MNXR1537_i), EC 2.7.1.29
   H(+) + ADP + glycerone phosphate ⇌ ATP + glycerone  (intracellular)
   Genes: OA238_c29270 or OA238_c42360
   KEGG R01011

3. D-Fructose-1,6-bisphosphate 1-phosphohydrolase (MNXR39683_i), EC 3.1.3.11
   H2O + D-fructofuranose 1,6-bisphosphate(4-) ⇌ beta-D-fructofuranose 6-phosphate(2-) + phosphate  (intracellular)
   Genes: OA238_c00430 or OA238_c05650 or OA238_c42190
   KEGG R00762, R04780

4. ATP:D-fructose-6-phosphate 1-phosphotransferase (MNXR39694_i), EC 2.7.1.11
   H(+) + D-fructofuranose 1,6-bisphosphate(4-) + ADP ⇌ ATP + beta-D-fructofuranose 6-phosphate(2-)  (intracellular)
   Genes: OA238_c00430 or OA238_c05650 or OA238_c42190
   KEGG R00756, R04779

5. 3-Phosphoserine:2-oxoglutarate aminotransferase (MNXR32268_i), EC 2.6.1.52
   2-oxoglutarate + O-phospho-L-serine ⇌ 3-phospho-hydroxypyruvate + L-glutamate  (intracellular)
   Genes: OA238_c00320
   KEGG R04173

6. 3-Phospho-D-glycerate:NAD+ 2-oxidoreductase (MNXR4184_i), EC 1.1.1.95
   H(+) + NADH(2-) + 3-phospho-hydroxypyruvate ⇌ 3-phospho-D-glycerate + NAD(+)  (intracellular)
   Genes: OA238_c00310
   KEGG R01513

7. 2-Phospho-D-glycerate 2,3-phosphomutase (MNXR4195_i), EC 5.4.2.1, 5.4.2.4
   3-phospho-D-glycerate ⇌ 2-phospho-D-glycerate  (intracellular)
   Genes: OA238_c00690 or OA238_c13120
   KEGG R01518

8. 2-phospho-D-glycerate hydro-lyase (phosphoenolpyruvate-forming) (MNXR1898_i), EC 4.2.1.11
   H2O + phosphoenolpyruvate ⇌ 2-phospho-D-glycerate  (intracellular)
   Genes: OA238_c22290
   KEGG R00658

9. (S)-malate:NAD+ oxidoreductase (MNXR3464_i), EC 1.1.1.299, 1.1.1.37, 1.1.1.38
   H(+) + NADH(2-) + oxaloacetate ⇌ NAD(+) + (S)-malate  (intracellular)
   Genes: OA238_c04210
   KEGG R00342

10. D-Glycerate:NAD+ 2-oxidoreductase (MNXR2769_i), EC 1.1.1.26, 1.1.1.29, 1.1.1.79, 1.1.1.81
   H(+) + NADH(2-) + 3-hydroxypyruvate ⇌ D-glycerate + NAD(+)  (intracellular)
   Genes: OA238_160p1060 or OA238_c08490 or OA238_c30810
   KEGG R01388

11. Formate:NAD+ oxidoreductase (MNXR2200_i), EC 1.2.1.2
   formate + NAD(+) ⇌ NADH(2-) + CO(2)  (intracellular)
   Genes: OA238_c08960 or OA238_c08970 or OA238_c08980 or OA238_c09050
   KEGG R00519

12. carbon-monoxide,water:ferredoxin oxidoreductase (MNXR8397_i), EC 1.2.7.4
   CO(2) + reduced ferredoxin ⇌ oxidized ferredoxin + H2O + carbon monoxide(1+)  (intracellular)
   Genes: OA238_c08220 or OA238_c08230 or OA238_c17750 or OA238_c17760 or OA238_c20670 or OA238_c20690 or OA238_c42720 or OA238_c42730
   KEGG R07157

13. carbon monoxide dehydrogenase/acetyl-CoA synthase (CODH/ACS) (MNXR18594_i), EC 1.2.7.4, 1.2.99.2, 2.1.1.245, 2.3.1.-, 2.3.1.169
   H(+) + acetyl-CoA(4-) + 5,6,7,8-tetrahydromethanopterin(3-) ⇌ CoA + 5-methyl-5,6,7,8-tetrahydromethanopterin + carbon monoxide(1+)  (intracellular)
   Genes: OA238_c08220 or OA238_c08230 or OA238_c17750 or OA238_c17760 or OA238_c20670 or OA238_c20690 or OA238_c42720 or OA238_c42730
   KEGG R09096

14. pyruvate:ferredoxin 2-oxidoreductase (CoA-acetylating) (MNXR56605_i), EC 1.2.7.-, 1.2.7.1
   H(+) + CO(2) + reduced ferredoxin + acetyl-CoA(4-) ⇌ CoA + oxidized ferredoxin + pyruvate  (intracellular)
   Genes: OA238_160p1370 or OA238_c04150 or OA238_c11020 or OA238_c11030 or OA238_c11040 or OA238_c11670 or OA238_c14590 or OA238_c14600 or OA238_c39890 or OA238_c39900 or OA238_c39910 or OA238_c43230 or OA238_c43240
   KEGG R01196

15. ATP:pyruvate,water phosphotransferase (MNXR4414_i), EC 2.7.9.2
   H2O + pyruvate + ATP ⇌ 2 H(+) + AMP + phosphoenolpyruvate + phosphate  (intracellular)
   Genes: OA238_c37120
   KEGG R00199

16. phosphate:oxaloacetate carboxy-lyase (adding phosphate;phosphoenolpyruvate-forming) (MNXR4381_i), EC 4.1.1.31
   H(+) + oxaloacetate + phosphate ⇌ CO(2) + H2O + phosphoenolpyruvate  (intracellular)
   Genes: OA238_c02270
   KEGG R00345

17. sulfopyruvate carboxy-lyase (MNXR4878_i), EC 4.1.1.79
   H(+) + 3-sulfonatopyruvate(2-) ⇌ CO(2) + sulfoacetaldehyde  (intracellular)
   Genes: OA238_c48410
   KEGG R05774

18. formate:NADP+ oxidoreductase (MNXR6148_i), EC 1.2.1.2, 1.2.1.43
   formate + NADP(+) ⇌ CO(2) + NADPH  (intracellular)
   Genes: OA238_c08960 or OA238_c08970 or OA238_c08980 or OA238_c09050
   KEGG R00134

19. S-(hydroxymethyl)glutathione dehydrogenase (MNXR2062_i), EC 1.-.-.-, 1.1.1.284
   H(+) + NADH(2-) + S-formylglutathionate(1-) ⇌ S-(hydroxymethyl)glutathione(1-) + NAD(+)  (intracellular)
   Genes: OA238_c26640
   KEGG R06983

20. methanol:NAD+ oxidoreductase (MNXR640_i), EC 1.1.1.244
   H(+) + NADH(2-) + formaldehyde ⇌ methanol + NAD(+)  (intracellular)
   Genes: OA238_c19500
   KEGG R00605

21. Methanol:oxygen oxidereductase (MNXR10335_i), EC 1.1.3.13
   hydrogen peroxide + formaldehyde ⇌ methanol + dioxygen  (intracellular)
   Genes: OA238_c19500
   KEGG R00608

22. methanol:ferricytochrome-c oxidoreductase (MNXR14745_i), EC 1.1.2.7
   2 H(+) + 2 ferrocytochrome c + formaldehyde ⇌ methanol + 2 ferricytochrome c  (intracellular)
   Genes: OA238_c19500
   KEGG R01146

23. O-phospho-L-serine phosphohydrolase (MNXR4486_i), EC 3.1.3.2, 3.1.3.26, 3.1.3.3, 3.1.3.8
   H2O + O-phospho-L-serine ⇌ L-serine + phosphate  (intracellular)
   Genes: OA238_c00460
   KEGG R00582

24. L-Serine:glyoxylate aminotransferase (MNXR5465_i), EC 2.6.1.45
   L-serine + glyoxylate ⇌ glycine + 3-hydroxypyruvate  (intracellular)
   Genes: OA238_c05570 or OA238_c09560 or OA238_c33250
   KEGG R00588

25. 5,10-Methylenetetrahydrofolate:glycine hydroxymethyltransferase (MNXR2619_i), EC 2.1.2.1
   (6R)-5,10-methylenetetrahydrofolate + H2O + glycine ⇌ L-serine + (6S)-5,6,7,8-tetrahydrofolate  (intracellular)
   Genes: OA238_c33250 or OA238_c03210 or OA238_c11190 or OA238_c20430 or OA238_c26770 or OA238_c26870
   KEGG R00945

26. 5,10-methylenetetrahydromethanopterin:glycine hydroxymethyltransferase (MNXR18595_i), EC 2.1.2.-, 2.1.2.1
   H2O + glycine + 5,10-methylenetetrahydromethanopterin(3-) ⇌ L-serine + 5,6,7,8-tetrahydromethanopterin(3-)  (intracellular)
   Genes: OA238_c33250
   KEGG R09099

27. acetyl-CoA:phosphate acetyltransferase (MNXR4502_i), EC 2.3.1.8
   CoA + acetyl phosphate(2-) ⇌ acetyl-CoA(4-) + phosphate  (intracellular)
   Genes: OA238_c35880
   KEGG R00230

28. Acetate:CoA ligase (AMP-forming) (MNXR453_i), EC 6.2.1.1
   diphosphate(3-) + AMP + acetyl-CoA(4-) ⇌ CoA + acetate + ATP  (intracellular)
   Genes: OA238_c25060 or OA238_c47430
   KEGG R00235

29. ATP:acetate phosphotransferase (MNXR390_i), EC 2.7.2.1, 2.7.2.15
   acetyl phosphate(2-) + ADP ⇌ acetate + ATP  (intracellular)
   Genes: OA238_c35890
   KEGG R00315

30. S-Formylglutathione hydrolase (MNXR4826_i), EC 3.1.2.12
   H2O + S-formylglutathionate(1-) ⇌ H(+) + formate + glutathione  (intracellular)
   Genes: OA238_c01160
   KEGG R00527

31. Trimethylamine methyltransferase (MNXR5085_i), EC 2.1.1.247, 2.1.1.250
   methyl-CoM(1-) + dimethylaminium ⇌ trimethylamine + coenzyme M  (intracellular)
   Genes: OA238_c09980 or OA238_c19020 or OA238_c22220 or OA238_c32860
   KEGG R09124